Pentose phosphate pathway in an organism or community that the file does not name
Subsystem of SRR9274745.asm1 (Gibbons-Lab/2021_microbiome_course_data), a genome-scale metabolic model of an organism or community that the file does not name. It holds 14 reactions and 12 genes.
The model file names no subsystems; reactions are grouped by the subsystem or pathway that their identifiers have in BiGG, VMH, KEGG or MetaCyc, so a group may be only a fragment of its pathway.

1. Sedoheptulose 1,7-bisphosphate D-glyceraldehyde-3-phosphate-lyase (FBA3), EC 4.1.2.13
   Sedoheptulose 1,7-bisphosphate <=> Dihydroxyacetone phosphate + D-Erythrose 4-phosphate  (cytosol)
   Genes: k141_62_12
   Rhea 30167, 30168; KEGG R01829; MetaNetX MNXR99461

2. Transaldolase (TALA), EC 2.2.1.2
   Glyceraldehyde 3-phosphate + Sedoheptulose 7-phosphate <=> D-Erythrose 4-phosphate + D-Fructose 6-phosphate  (cytosol)
   Genes: k141_6_44
   Rhea 17053, 17054; KEGG R01827; MetaNetX MNXR104715

3. Transketolase (TKT2), EC 2.2.1.1
   D-Erythrose 4-phosphate + D-Xylulose 5-phosphate <=> D-Fructose 6-phosphate + Glyceraldehyde 3-phosphate  (cytosol)
   Genes: k141_6_43
   Rhea 27626, 27627; KEGG R01830; MetaNetX MNXR104869

4. Transketolase (TKT1), EC 2.2.1.1
   Alpha-D-Ribose 5-phosphate + D-Xylulose 5-phosphate <=> Glyceraldehyde 3-phosphate + Sedoheptulose 7-phosphate  (cytosol)
   Genes: k141_6_43
   MetaNetX MNXR104868

5. Glucose 6-phosphate dehydrogenase (G6PDH2r), EC 1.1.1.363, 1.1.1.49
   D-Glucose 6-phosphate + NADP+ <=> 6-phospho-D-glucono-1,5-lactone + H+ + NADPH  (cytosol)
   Genes: k141_49_90
   Rhea 15841, 15842; KEGG R00835; MetaNetX MNXR99907

6. 6-phosphogluconolactonase (PGL), EC 3.1.1.31
   6-phospho-D-glucono-1,5-lactone + H2O => 6-Phospho-D-gluconate + H+  (cytosol)
   Genes: k141_41_37 or k141_49_88 or k141_49_90
   Rhea 12556, 12557; KEGG R02035; MetaNetX MNXR102539

7. 6-phosphogluconate dehydratase (EDD), EC 4.2.1.12
   6-Phospho-D-gluconate => 2-Dehydro-3-deoxy-D-gluconate 6-phosphate + H2O  (cytosol)
   Genes: k141_33_64
   Rhea 17277, 17278; KEGG R02036; MetaNetX MNXR97898

8. 2-dehydro-3-deoxy-phosphogluconate aldolase (EDA), EC 4.1.2.14, 4.1.2.55
   2-Dehydro-3-deoxy-D-gluconate 6-phosphate => Glyceraldehyde 3-phosphate + Pyruvate  (cytosol)
   Rhea 17089, 17090; KEGG R05605; MetaNetX MNXR97897

9. Phosphogluconate dehydrogenase (GND), EC 1.1.1.351, 1.1.1.44
   6-Phospho-D-gluconate + NADP+ => CO2 + NADPH + D-Ribulose 5-phosphate  (cytosol)
   Genes: k141_49_87
   Rhea 10116, 10117; KEGG R01528; MetaNetX MNXR100389

10. Ribulose 5-phosphate 3-epimerase (RPE), EC 5.1.3.1
   D-Ribulose 5-phosphate <=> D-Xylulose 5-phosphate  (cytosol)
   Genes: k141_45_8
   Rhea 13677, 13678; KEGG R01529; MetaNetX MNXR104083

11. Phosphoketolase (xylulose-5-phosphate utilizing) (PKETX)
   Phosphate + D-Xylulose 5-phosphate => Acetyl phosphate + Glyceraldehyde 3-phosphate + H2O  (cytosol)
   Genes: k141_30_5

12. Ribose-5-phosphate isomerase (RPI), EC 5.3.1.6
   Alpha-D-Ribose 5-phosphate <=> D-Ribulose 5-phosphate  (cytosol)
   Genes: k141_18_59
   MetaNetX MNXR104084

13. Glucose 6 phosphate isomerase (G6PI), EC 5.1.3.15, 5.3.1.9
   D-Glucose 6-phosphate <=> Beta D glucose 6 phosphate  (cytosol)
   Genes: k141_58_149
   MetaNetX MNXR99909

14. Beta-D-Glucose-6-phosphate NADP+ 1-oxoreductase (G6PBDH), EC 1.1.1.363, 1.1.1.49
   Beta D glucose 6 phosphate + NADP+ => 6-phospho-D-glucono-1,5-lactone + H+ + NADPH  (cytosol)
   Genes: k141_49_90
   KEGG R02736; MetaNetX MNXR99903